# De Novo Triacylglycerol Biosynthesis TG(16:0/18:2(9Z,12Z)/18:4(6Z,9Z,12Z,15Z)) (SMP0017966, PW018841)

Organism: Homo sapiens
Category: Metabolic

## Summary
A triglyceride (TG, triacylglycerol, TAG, or triacylglyceride) is an ester derived from glycerol and three fatty acids. Triglycerides are the main constituents of body fat in humans and other animals, as well as vegetable fat. They are also present in the blood to enable the bidirectional transference of adipose fat and blood glucose from the liver, and are a major component of human skin oils. (Wikipedia) De novo biosynthesis of triglycerides is also known as the phosphatidic acid pathway, and it is mainly associated with the liver and adipose tissue. All membrane-localized enzymes are coloured dark green in the image. First, dihydroxyacetone phosphate (or glycerone phosphate) from glycolysis is used by the cytosolic enzyme glycerol-3-phosphate dehydrogenase [NAD(+)] to synthesize sn-glycerol 3-phosphate. Second, the mitochondrial outer membrane enzyme glycerol-3-phosphate acyltransferase esterifies an acyl-group to the sn-1 position of sn-glycerol 3-phosphate to form 1-acyl-sn-glycerol 3-phosphate (lysophosphatidic acid or LPA). The next three steps are localized to the endoplasmic reticulum membrane. The enzyme 1-acyl-sn-glycerol-3-phosphate acyltransferase converts LPA into phosphatidic acid (1,2-diacyl-sn-glycerol 3-phosphate) by esterifying an acyl-group to the sn-2 position of the glycerol backbone. Next, magnesium-dependent phosphatidate phosphatase catalyzes the conversion of phosphatidic acid into diacylglycerol. Last, the enzyme diacylglycerol O-acyltransferase synthesizes triacylglycerol from diacylglycerol and a fatty acyl-CoA.

## Proteins
1-acyl-sn-glycerol-3-phosphate acyltransferase alpha (AGPAT1, Q99943); Diacylglycerol O-acyltransferase 1 (DGAT1, O75907); Glycerol-3-phosphate acyltransferase 1, mitochondrial (GPAM, Q9HCL2); Glycerol-3-phosphate dehydrogenase [NAD(+)], cytoplasmic (GPD1, P21695); Phosphatidate phosphatase LPIN1 (LPIN1, Q14693)

## Metabolites
Coenzyme A; DG(16:0/18:2(9Z,12Z)/0:0); Dihydroxyacetone phosphate; Glycerol 3-phosphate; Hydrogen Ion; LPA(16:0/0:0); Linoleoyl-CoA; NAD; NADH; PA(16:0/18:2(9Z,12Z)); Palmityl-CoA; Phosphate; Stearidonoyl-CoA; TG(16:0/18:2(9Z,12Z)/18:4(6Z,9Z,12Z,15Z)); Water

## Steps
1. NADH + Dihydroxyacetone phosphate + Hydrogen Ion => NAD + Glycerol 3-phosphate; catalyst: Glycerol-3-phosphate dehydrogenase [NAD(+)], cytoplasmic (GPD1)
2. Palmityl-CoA + Glycerol 3-phosphate => Coenzyme A + LPA(16:0/0:0); catalyst: Glycerol-3-phosphate acyltransferase 1, mitochondrial (GPAM)
3. Linoleoyl-CoA + LPA(16:0/0:0) => Coenzyme A + PA(16:0/18:2(9Z,12Z)); catalyst: 1-acyl-sn-glycerol-3-phosphate acyltransferase alpha (AGPAT1)
4. Water + PA(16:0/18:2(9Z,12Z)) => DG(16:0/18:2(9Z,12Z)/0:0) + Phosphate; catalyst: Phosphatidate phosphatase LPIN1 (LPIN1)
5. DG(16:0/18:2(9Z,12Z)/0:0) + Stearidonoyl-CoA => Coenzyme A + TG(16:0/18:2(9Z,12Z)/18:4(6Z,9Z,12Z,15Z)); catalyst: Diacylglycerol O-acyltransferase 1 (DGAT1)

## Linked pathways
Glycolysis via Dihydroxyacetone phosphate

## References
PMID 18238778, PMID 21873652, PMID 16214399, PMID 8944226, PMID 24549054, PMID 7772607, PMID 14702039, PMID 17974005